AGORA 1.03 Staphylococcus warneri SG1: CoA synthesis
Organism: Staphylococcus warneri SG1
11 reactions and 12 genes.

1. acyl-carrier protein synthase, EC 2.7.8.7
   apoprotein + CoA => acyl carrier protein + H+ + adenosine 3,5-bismonophosphate(4-)  (cytosol)
   Genes: g.31042.CDS.499 or g.31042.CDS.272

2. 2 dehydropantoate formaldehyde lyase 3 methyl 2 oxobutanoate forming
   2-Dehydropantoate <=> 3-methyl-2-oxobutanoate + formaldehyde  (cytosol)
   Genes: g.31042.CDS.1434

3. 3-methyl-2-oxobutanoate hydroxymethyltransferase, EC 2.1.2.11
   3-methyl-2-oxobutanoate + H2O + 5,10-Methylenetetrahydrofolate => 2-Dehydropantoate + 5,6,7,8-Tetrahydrofolate  (cytosol)
   Genes: 1194526.3.peg.305

4. 2 dehydropantoate 2 reductase
   2-Dehydropantoate + H+ + NADPH <=> NADP+ + (R)-Pantoate  (cytosol)
   Genes: 1194526.3.peg.304 or 1194526.3.peg.451

5. pantothenate synthase, EC 6.3.2.1
   beta-alanine + ATP + (R)-Pantoate => AMP + H+ + (R)-Pantothenate + Diphosphate  (cytosol)
   Genes: 1194526.3.peg.306

6. Pantothenate Kinase, EC 2.7.1.33
   ATP + (R)-Pantothenate => D-4-Phosphopantothenate + ADP + H+  (cytosol)
   Genes: 1194526.3.peg.762

7. Phosphopantothenate-Cysteine Ligase, EC 6.3.2, 6.3.2.5
   D-4-Phosphopantothenate + ATP + L-cysteine => N-((R)-4-Phosphopantothenoyl)-L-cysteine + AMP + H+ + Diphosphate  (cytosol)
   Genes: 1194526.3.peg.1505

8. Phosphopantothenoylcysteine Decarboxylase, EC 4.1.1.36
   N-((R)-4-Phosphopantothenoyl)-L-cysteine + H+ => CO2 + Pantetheine 4-phosphate  (cytosol)
   Genes: 1194526.3.peg.1505

9. Phosphopantetheine Adenylyltransferase (Ec 2.7.7.3)
   ATP + H+ + Pantetheine 4-phosphate => Dephospho-CoA + Diphosphate  (cytosol)
   Genes: 1194526.3.peg.1634

10. Dephospho Coenzyme A Kinase, EC 2.7.1.24
   ATP + Dephospho-CoA => ADP + CoA + H+  (cytosol)
   Genes: 1194526.3.peg.1065

11. (R)-4-Phosphopantothenate:L-Cysteine Ligase Ec:6.3.2.5
   D-4-Phosphopantothenate + CTP + L-cysteine => N-((R)-4-Phosphopantothenoyl)-L-cysteine + CMP + H+ + Diphosphate  (cytosol)
   Genes: g.31042.CDS.1596

Genes: g.31042.CDS.1434, g.31042.CDS.499, g.31042.CDS.272, 1194526.3.peg.1065, 1194526.3.peg.304, 1194526.3.peg.451, 1194526.3.peg.305, 1194526.3.peg.306, 1194526.3.peg.762, 1194526.3.peg.1505, 1194526.3.peg.1634, g.31042.CDS.1596